# Biosynthesis of secondary metabolites - Bacillus cereus B4264 (part 2 of 3)
KEGG pathway bcb01110
Organism: Bacillus cereus B4264 (Prokaryotes > Bacteria > Bacilli > Bacillus)
The steps and any description are KEGG's general ones. This genome's genes are matched to them by orthology.

[Leucine biosynthesis, 2-oxoisovalerate => 2-oxoisocaproate (module M00432, complete in this genome)]
3. (2R,3S)-3-Isopropylmalate => 4-Methyl-2-oxopentanoate. (2R,3S)-3-Isopropylmalate + NAD+ <=> (2S)-2-Isopropyl-3-oxosuccinate + NADH + H+ (R04426, EC 1.1.1.85). Catalysed by 3-isopropylmalate dehydrogenase: leuB (BCB4264_A1454). Then: 4-Methyl-2-oxopentanoate + CO2 <=> (2S)-2-Isopropyl-3-oxosuccinate (R01652). Non-enzymatic.

[dTDP-L-Rha biosynthesis, Glc-1P => dTDP-L-Rha (module M00793, complete in this genome)]
1. D-Glucose 1-phosphate <=> dTDP-glucose. dTTP + D-Glucose 1-phosphate <=> Diphosphate + dTDP-glucose (R02328, EC 2.7.7.24). Catalysed by glucose-1-phosphate thymidylyltransferase: BCB4264_A1267.
2. dTDP-glucose <=> dTDP-4-oxo-6-deoxy-D-glucose. dTDP-glucose <=> dTDP-4-oxo-6-deoxy-D-glucose + H2O (R06513, EC 4.2.1.46). Catalysed by dTDP-glucose 4,6-dehydratase: rfbB (BCB4264_A1269).
3. dTDP-4-oxo-6-deoxy-D-glucose <=> dTDP-4-dehydro-beta-L-rhamnose (R06514, EC 5.1.3.13). Catalysed by dTDP-4-dehydrorhamnose 3,5-epimerase: rfbC (BCB4264_A1268).
4. dTDP-4-dehydro-beta-L-rhamnose <=> dTDP-L-rhamnose. dTDP-L-rhamnose + NADP+ <=> dTDP-4-dehydro-beta-L-rhamnose + NADPH + H+ (R02777, EC 1.1.1.133). Catalysed by dTDP-4-dehydrorhamnose reductase: rfbD (BCB4264_A1270).

[C10-C20 isoprenoid biosynthesis, bacteria (module M00364, complete in this genome)]
1. Dimethylallyl diphosphate + Isopentenyl diphosphate <=> Geranyl diphosphate. Dimethylallyl diphosphate + Isopentenyl diphosphate <=> Diphosphate + Geranyl diphosphate (R01658, EC 2.5.1.1). Catalysed by geranylgeranyl diphosphate synthase, type II: ispA (BCB4264_A4288).
2. Geranyl diphosphate + Isopentenyl diphosphate <=> trans,trans-Farnesyl diphosphate. Geranyl diphosphate + Isopentenyl diphosphate <=> Diphosphate + trans,trans-Farnesyl diphosphate (R02003, EC 2.5.1.10). Catalysed by geranylgeranyl diphosphate synthase, type II: ispA.
3. trans,trans-Farnesyl diphosphate + Isopentenyl diphosphate <=> Geranylgeranyl diphosphate. trans,trans-Farnesyl diphosphate + Isopentenyl diphosphate <=> Diphosphate + Geranylgeranyl diphosphate (R02061, EC 2.5.1.29). Catalysed by geranylgeranyl diphosphate synthase, type II: ispA.

[Cysteine biosynthesis, serine => cysteine (module M00021, complete in this genome)]
1. L-Serine <=> O-Acetyl-L-serine. L-Serine + Acetyl-CoA <=> O-Acetyl-L-serine + CoA (R00586, EC 2.3.1.30). Catalysed by serine O-acetyltransferase: cysE (BCB4264_A0109).
2. O-Acetyl-L-serine + Hydrogen sulfide <=> L-Cysteine. O-Acetyl-L-serine + Hydrogen sulfide <=> L-Cysteine + Acetate (R00897, EC 2.5.1.47). Catalysed by cysteine synthase: cysK1 (BCB4264_A0075), cysK2 (BCB4264_A1837).

[Heme biosynthesis, plants and bacteria, glutamate => heme (module M00121, partly present)]
1. L-Glutamate <=> L-Glutamyl-tRNA(Glu). Reaction R05578. No gene is listed for this step.
2. L-Glutamyl-tRNA(Glu) <=> (S)-4-Amino-5-oxopentanoate. Reaction R04109 (hemA), as in step 1 of module M00846.
3. (S)-4-Amino-5-oxopentanoate <=> 5-Aminolevulinate. Reaction R02272 (hemL1, hemL2), as in step 2 of module M00846.
4. 5-Aminolevulinate <=> Porphobilinogen. Reaction R00036 (hemB), as in step 3 of module M00846.
5. Porphobilinogen <=> Hydroxymethylbilane. Reaction R00084 (hemC), as in step 4 of module M00846.
6. Hydroxymethylbilane <=> Uroporphyrinogen III. Reaction R03165 (hemD, BCB4264_A2150), as in step 5 of module M00846.
7. Uroporphyrinogen III <=> Coproporphyrinogen III. Uroporphyrinogen III <=> Coproporphyrinogen III + 4 CO2 (R03197, EC 4.1.1.37). Catalysed by uroporphyrinogen decarboxylase: hemE (BCB4264_A1103).
8. Coproporphyrinogen III <=> Protoporphyrinogen IX. Coproporphyrinogen III + 2 S-Adenosyl-L-methionine <=> Protoporphyrinogen IX + 2 CO2 + 2 L-Methionine + 2 5'-Deoxyadenosine (R06895, EC 1.3.98.3). Catalysed by oxygen-independent coproporphyrinogen III oxidase: BCB4264_A0926, hemN (BCB4264_A4436).
9. Protoporphyrinogen IX <=> Protoporphyrin. Protoporphyrinogen IX + 3 Oxygen <=> Protoporphyrin + 3 Hydrogen peroxide (R03222, EC 1.3.3.4). Catalysed by protoporphyrinogen/coproporphyrinogen III oxidase: hemY1 (BCB4264_A1105), hemY2 (BCB4264_A2383).
10. Protoporphyrin <=> Heme. Protoporphyrin + Fe2+ <=> Heme + 2 H+ (R00310, EC 4.98.1.1). Catalysed by protoporphyrin/coproporphyrin ferrochelatase: hemH1 (BCB4264_A1104), hemH2 (BCB4264_A1208).

[Ornithine-ammonia cycle (module M00978, partly present)]
1. Ammonia <=> L-Glutamine. ATP + L-Glutamate + Ammonia <=> ADP + Orthophosphate + L-Glutamine (R00253, EC 6.3.1.2). Catalysed by glutamine synthetase: glnA (BCB4264_A3803).
2. L-Glutamine <=> Carbamoyl phosphate. 2 ATP + L-Glutamine + HCO3- + H2O <=> 2 ADP + Orthophosphate + L-Glutamate + Carbamoyl phosphate (R00575, EC 6.3.5.5). Catalysed by carbamoyl-phosphate synthase large subunit: carB (BCB4264_A3984); carbamoyl-phosphate synthase small subunit: BCB4264_A3985.
3. Carbamoyl phosphate <=> L-Citrulline. Carbamoyl phosphate + L-Ornithine <=> Orthophosphate + L-Citrulline (R01398, EC 2.1.3.3). Catalysed by ornithine carbamoyltransferase: argF1 (BCB4264_A0421), argF2 (BCB4264_A4238).
4. L-Citrulline <=> N-(L-Arginino)succinate. ATP + L-Citrulline + L-Aspartate <=> AMP + Diphosphate + N-(L-Arginino)succinate (R01954, EC 6.3.4.5). Catalysed by argininosuccinate synthase: argG (BCB4264_A4738).
5. N-(L-Arginino)succinate <=> L-Arginine. N-(L-Arginino)succinate <=> Fumarate + L-Arginine (R01086, EC 4.3.2.1). Catalysed by argininosuccinate lyase: argH1 (BCB4264_A3657), argH2 (BCB4264_A4737).
6. L-Arginine <=> CO2 + Ammonia. Reaction R13308. No gene is listed for this step.

[Trehalose biosynthesis, D-glucose-1P => trehalose (module M00565, partly present)]
1. D-Glucose 1-phosphate <=> ADP-glucose. ATP + D-Glucose 1-phosphate <=> Diphosphate + ADP-glucose (R00948, EC 2.7.7.27). Catalysed by glucose-1-phosphate adenylyltransferase: glgD (BCB4264_A4997), glgC (BCB4264_A4998).
2. ADP-glucose <=> Amylose. ADP-glucose + Amylose <=> ADP + Amylose (R02421, EC 2.4.1.21). Catalysed by starch synthase: glgA (BCB4264_A4996).
3. Amylose <=> Starch (R02110, EC 2.4.1.18). Catalysed by 1,4-alpha-glucan branching enzyme: glgB (BCB4264_A4999).
4. Starch <=> Maltodextrin. Reaction R11261. No gene is listed for this step.
5. Maltodextrin <=> 1-alpha-D-[(1->4)-alpha-D-Glucosyl](n-1)-alpha-D-glucopyranoside. Reaction R01824. No gene is listed for this step.
6. 1-alpha-D-[(1->4)-alpha-D-Glucosyl](n-1)-alpha-D-glucopyranoside <=> alpha,alpha-Trehalose. Reaction R11256. No gene is listed for this step.

[Further reactions]
* 3-Oxo-OPC8-CoA <=> OPC6-CoA. OPC6-CoA + Acetyl-CoA <=> CoA + 3-Oxo-OPC8-CoA (R07891, EC 2.3.1.16). Catalysed by acetyl-CoA acyltransferase: BCB4264_A5149.
* 3-Oxo-OPC6-CoA <=> OPC4-CoA. OPC4-CoA + Acetyl-CoA <=> CoA + 3-Oxo-OPC6-CoA (R07895, EC 2.3.1.16). Catalysed by acetyl-CoA acyltransferase: BCB4264_A5149.
* 3-Oxo-OPC4-CoA <=> (+)-7-Isojasmonic acid CoA. (+)-7-Isojasmonic acid CoA + Acetyl-CoA <=> CoA + 3-Oxo-OPC4-CoA (R07899, EC 2.3.1.16). Catalysed by acetyl-CoA acyltransferase: BCB4264_A5149.
* Acetyl-CoA <=> Acetoacetyl-CoA. 2 Acetyl-CoA <=> CoA + Acetoacetyl-CoA (R00238, EC 2.3.1.16, 2.3.1.9). Catalysed by acetyl-CoA C-acetyltransferase: BCB4264_A3735, BCB4264_A4129, BCB4264_A5467; acetyl-CoA acyltransferase: BCB4264_A5149.
* 2-Phosphoglycolate <=> Glycolate. 2-Phosphoglycolate + H2O <=> Glycolate + Orthophosphate (R01334, EC 3.1.3.18). Catalysed by phosphoglycolate phosphatase: BCB4264_A0370, BCB4264_A2202, BCB4264_A2215, BCB4264_A2882.
* Glycolate + Oxygen <=> Glyoxylate + Hydrogen peroxide (R00475, EC 1.1.3.15). Catalysed by glycolate dehydrogenase FAD-linked subunit: glcD (BCB4264_A1348); glycolate dehydrogenase iron-sulfur subunit: BCB4264_A1347.
* Hydrogen peroxide <=> Oxygen. 2 Hydrogen peroxide <=> Oxygen + 2 H2O (R00009, EC 1.11.1.6). Catalysed by catalase: BCB4264_A0899, katB (BCB4264_A1209), BCB4264_A3026.
* Glycine <=> L-Serine. 5,10-Methylenetetrahydrofolate + Glycine + H2O <=> Tetrahydrofolate + L-Serine (R00945, EC 2.1.2.1). Catalysed by glycine hydroxymethyltransferase: glyA (BCB4264_A5438).
* Hydroxypyruvate <=> D-Glycerate. D-Glycerate + NAD+ <=> Hydroxypyruvate + NADH + H+ (R01388, EC 1.1.1.81). Catalysed by glyoxylate/hydroxypyruvate/2-ketogluconate reductase: BCB4264_A5035.
* Hydroxypyruvate <=> D-Glycerate. D-Glycerate + NADP+ <=> Hydroxypyruvate + NADPH + H+ (R01392, EC 1.1.1.79, 1.1.1.81). Catalysed by glyoxylate/hydroxypyruvate/2-ketogluconate reductase: BCB4264_A5035.
* Glycine <=> Ammonia. Glycine + Tetrahydrofolate + NAD+ <=> 5,10-Methylenetetrahydrofolate + Ammonia + CO2 + NADH + H+ (R01221, EC 1.4.1.27). Catalysed by glycine cleavage system P protein (glycine dehydrogenase) subunit 1: yqhJ (BCB4264_A4338); glycine cleavage system P protein (glycine dehydrogenase) subunit 2: yqhK (BCB4264_A4337); dihydrolipoyl dehydrogenase: acoL (BCB4264_A2782), pdhD (BCB4264_A4072), bfmbC (BCB4264_A4273); glycine cleavage system T protein (aminomethyltransferase): gcvT (BCB4264_A4339); glycine cleavage system H protein: gcvH (BCB4264_A5135).
* 2-Methoxy-6-all-trans-polyprenyl-1,4-benzoquinol <=> 5-Methoxy-2-methyl-3-(all-trans-polyprenyl)benzene-1,4-diol. S-Adenosyl-L-methionine + 2-Methoxy-6-all-trans-polyprenyl-1,4-benzoquinol <=> S-Adenosyl-L-homocysteine + 5-Methoxy-2-methyl-3-(all-trans-polyprenyl)benzene-1,4-diol (R09737, EC 2.1.1.201). Catalysed by demethylmenaquinone methyltransferase / 2-methoxy-6-polyprenyl-1,4-benzoquinol methylase: menG.
* D-Mannose 6-phosphate <=> D-Mannose 1-phosphate (R01818, EC 5.4.2.8). Catalysed by mannose-1-phosphate guanylyltransferase / phosphomannomutase: BCB4264_A4381.
* D-Mannose 1-phosphate <=> GDP-mannose. GTP + D-Mannose 1-phosphate <=> Diphosphate + GDP-mannose (R00885, EC 2.7.7.13). Catalysed by mannose-1-phosphate guanylyltransferase / phosphomannomutase: BCB4264_A4381.
* Anthraniloyl-CoA <=> 2-Methylquinolin-4-ol. Anthraniloyl-CoA + 2 Malonyl-CoA <=> 2-Methylquinolin-4-ol + 3 CO2 + 3 CoA (R12049, EC 2.3.1.-). Catalysed by acyl carrier protein: acpP (BCB4264_A3949).
* Indoleglycerol phosphate <=> Indole. Indoleglycerol phosphate <=> Indole + D-Glyceraldehyde 3-phosphate (R02340, EC 4.2.1.20). Catalysed by tryptophan synthase alpha chain: trpA; tryptophan synthase beta chain: trpB.
* L-Methionine <=> S-Adenosyl-L-methionine. Orthophosphate + Diphosphate + S-Adenosyl-L-methionine <=> ATP + L-Methionine + H2O (R00177, EC 2.5.1.6). Catalysed by S-adenosylmethionine synthetase: metK (BCB4264_A4877).
* L-4-Hydroxyphenylglycine + L-Arginine + L-Serine <=> Nocardicin G. 5 ATP + 3 L-4-Hydroxyphenylglycine + L-Arginine + L-Serine + H2O <=> 5 AMP + 5 Diphosphate + Nocardicin G + L-4-Hydroxyphenylglycyl-L-arginine (R10880). Catalysed by MbtH protein: BCB4264_A2338.
* Chorismate <=> Prephenate (R01715, EC 5.4.99.5). Catalysed by 3-deoxy-7-phosphoheptulonate synthase / chorismate mutase: BCB4264_A2960, aroF.
* Prephenate <=> Phenylpyruvate. Prephenate <=> Phenylpyruvate + H2O + CO2 (R01373, EC 4.2.1.51). Catalysed by prephenate dehydratase: pheA (BCB4264_A4552).
* Phenylpyruvate <=> L-Phenylalanine. L-Phenylalanine + 2-Oxoglutarate <=> Phenylpyruvate + L-Glutamate (R00694, EC 2.6.1.1, 2.6.1.9). Catalysed by aspartate aminotransferase: aspB (BCB4264_A1601); histidinol-phosphate aminotransferase: hisC1, hisC2.
* Fe-coproporphyrin III <=> Heme. Fe-coproporphyrin III + 2 Hydrogen peroxide <=> Heme + 2 CO2 + 4 H2O (R11522, EC 1.3.98.5). Catalysed by hydrogen peroxide-dependent heme synthase: BCB4264_A5511.
* L-Arogenate <=> L-Phenylalanine. L-Arogenate <=> L-Phenylalanine + H2O + CO2 (R00691, EC 4.2.1.51). Catalysed by prephenate dehydratase: pheA.
* trans,trans-Farnesyl diphosphate <=> di-trans,poly-cis-Undecaprenyl diphosphate. trans,trans-Farnesyl diphosphate + 8 Isopentenyl diphosphate <=> di-trans,poly-cis-Undecaprenyl diphosphate + 8 Diphosphate (R06447, EC 2.5.1.31). Catalysed by undecaprenyl diphosphate synthase: uppS (BCB4264_A3921).
* trans,trans-Farnesyl diphosphate <=> all-trans-Heptaprenyl diphosphate. trans,trans-Farnesyl diphosphate + 4 Isopentenyl diphosphate <=> all-trans-Heptaprenyl diphosphate + 4 Diphosphate (R09247, EC 2.5.1.30). Catalysed by heptaprenyl diphosphate synthase component 1: BCB4264_A1568; heptaprenyl diphosphate synthase component 2: hepT (BCB4264_A1570).
* Acyl-carrier protein + Malonyl-CoA <=> Malonyl-[acyl-carrier protein]. Malonyl-CoA + Acyl-carrier protein <=> CoA + Malonyl-[acyl-carrier protein] (R01626, EC 2.3.1.39). Catalysed by [acyl-carrier-protein] S-malonyltransferase: fabD (BCB4264_A3951).
* Acetyl-CoA <=> Malonyl-CoA. ATP + Acetyl-CoA + HCO3- <=> ADP + Orthophosphate + Malonyl-CoA (R00742, EC 6.4.1.2). Catalysed by acetyl-CoA carboxylase, biotin carboxylase subunit: BCB4264_A2512, accC (BCB4264_A4294); acetyl-CoA carboxylase carboxyl transferase subunit alpha: accA (BCB4264_A4710); acetyl-CoA carboxylase carboxyl transferase subunit beta: accD (BCB4264_A4711); acetyl-CoA carboxylase biotin carboxyl carrier protein: BCB4264_A2513, accB (BCB4264_A4295).
* Acetaldehyde <=> Acetate. Acetaldehyde + NAD+ + H2O <=> Acetate + NADH + H+ (R00710, EC 1.2.1.3). Catalysed by aldehyde dehydrogenase (NAD+): BCB4264_A1336, BCB4264_A2843, dhaS (BCB4264_A3662).
* Acetate <=> Acetyl-CoA. ATP + Acetate + CoA <=> AMP + Diphosphate + Acetyl-CoA (R00235, EC 6.2.1.1). Catalysed by acetyl-CoA synthetase: BCB4264_A2517, BCB4264_A4754, acsA (BCB4264_A4775).
* Propanoyl-CoA + Acetyl-CoA <=> 2-Methylacetoacetyl-CoA. Propanoyl-CoA + Acetyl-CoA <=> CoA + 2-Methylacetoacetyl-CoA (R00927, EC 2.3.1.16). Catalysed by acetyl-CoA acyltransferase: BCB4264_A5149.
* Malonyl-CoA <=> Dodecanoyl-[acyl-carrier protein]. Malonyl-CoA + Acetyl-CoA <=> Dodecanoyl-[acyl-carrier protein] (R11671). Catalysed by 3-oxoacyl-[acyl-carrier protein] reductase: BCB4264_A0196, BCB4264_A3195, BCB4264_A3339, BCB4264_A3663, BCB4264_A3884, fabG (BCB4264_A3950), BCB4264_A4732; enoyl-[acyl-carrier protein] reductase I: fabI (BCB4264_A1272); [acyl-carrier-protein] S-malonyltransferase: fabD.
* L-Aspartate <=> Oxaloacetate. L-Aspartate + 2-Oxoglutarate <=> Oxaloacetate + L-Glutamate (R00355, EC 2.6.1.1). Catalysed by aspartate aminotransferase: aspB.
* Oxaloacetate <=> Phosphoenolpyruvate. ATP + Oxaloacetate <=> ADP + Phosphoenolpyruvate + CO2 (R00341, EC 4.1.1.49). Catalysed by phosphoenolpyruvate carboxykinase (ATP): pckA (BCB4264_A4879).
* sn-Glycerol 1-phosphate <=> Heptaprenylglyceryl phosphate. sn-Glycerol 1-phosphate + all-trans-Heptaprenyl diphosphate <=> Heptaprenylglyceryl phosphate + Diphosphate (R12699, EC 2.5.1.-). Catalysed by heptaprenylglyceryl phosphate synthase: BCB4264_A0350.
* Heptaprenylglycerol <=> Diacetylheptaprenylglycerol. Heptaprenylglycerol + 2 Acetyl-CoA <=> Diacetylheptaprenylglycerol + 2 CoA (R12701, EC 2.3.1.-). Catalysed by heptaprenylglycerol acetyltransferase: BCB4264_A5279.
* Pyruvate <=> Phosphoenolpyruvate. ATP + Pyruvate <=> ADP + Phosphoenolpyruvate (R00200, EC 2.7.1.40). Catalysed by pyruvate kinase: pykA1 (BCB4264_A3335), pyk (BCB4264_A4708).
* Pyruvate <=> Acetyl-CoA. Pyruvate + CoA + NAD+ <=> Acetyl-CoA + CO2 + NADH + H+ (R00209, EC 1.2.1.104). Catalysed by pyruvate dehydrogenase E1 component subunit alpha: pdhA (BCB4264_A4075); pyruvate dehydrogenase E1 component subunit beta: pdhB (BCB4264_A4074); dihydrolipoyl dehydrogenase: acoL, pdhD, bfmbC; pyruvate dehydrogenase E2 component (dihydrolipoyllysine-residue acetyltransferase): acoC (BCB4264_A2783), pdhC (BCB4264_A4073).
* Pyruvate <=> Acetyl-CoA. 2 Reduced ferredoxin + Acetyl-CoA + CO2 + 2 H+ <=> 2 Oxidized ferredoxin + Pyruvate + CoA (R01196, EC 1.2.7.11). Catalysed by 2-oxoglutarate/2-oxoacid ferredoxin oxidoreductase subunit alpha: BCB4264_A3873; 2-oxoglutarate/2-oxoacid ferredoxin oxidoreductase subunit beta: BCB4264_A3872.
* Dopamine <=> 3,4-Dihydroxyphenylacetaldehyde. Dopamine + H2O + Oxygen <=> 3,4-Dihydroxyphenylacetaldehyde + Ammonia + Hydrogen peroxide (R04300, EC 1.4.3.4). Catalysed by monoamine oxidase: BCB4264_A1928, BCB4264_A2020.
* L-Tyrosine <=> 3-(4-Hydroxyphenyl)pyruvate. L-Tyrosine + H2O + Oxygen <=> 3-(4-Hydroxyphenyl)pyruvate + Ammonia + Hydrogen peroxide (R00729, EC 1.4.3.2). Catalysed by L-amino-acid oxidase: BCB4264_A1928, BCB4264_A2020.
* L-Tyrosine <=> 3-(4-Hydroxyphenyl)pyruvate. L-Tyrosine + 2-Oxoglutarate <=> 3-(4-Hydroxyphenyl)pyruvate + L-Glutamate (R00734, EC 2.6.1.1, 2.6.1.9). Catalysed by aspartate aminotransferase: aspB; histidinol-phosphate aminotransferase: hisC1, hisC2.
* Dimethylallyl diphosphate <=> tRNA containing 6-isopentenyladenosine. Dimethylallyl diphosphate + tRNA adenine <=> Diphosphate + tRNA containing 6-isopentenyladenosine (R01122, EC 2.5.1.75). Catalysed by tRNA dimethylallyltransferase: miaA (BCB4264_A3813).
* Dimethylallyl diphosphate <=> 1-Hydroxy-2-methyl-2-butenyl 4-diphosphate. Dimethylallyl diphosphate + 2 Oxidized ferredoxin + H2O <=> 1-Hydroxy-2-methyl-2-butenyl 4-diphosphate + 2 Reduced ferredoxin + 2 H+ (R08210, EC 1.17.7.4). Catalysed by 4-hydroxy-3-methylbut-2-en-1-yl diphosphate reductase: lytB.
* Menaquinone <=> Menaquinol. Menaquinone + H+ + NADH <=> Menaquinol + NAD+ (R02964, EC 1.6.5.2). Catalysed by NAD(P)H dehydrogenase (quinone): BCB4264_A3310, BCB4264_A5101.
* Isochorismate <=> (2S,3S)-2,3-Dihydro-2,3-dihydroxybenzoate. Isochorismate + H2O <=> (2S,3S)-2,3-Dihydro-2,3-dihydroxybenzoate + Pyruvate (R03037, EC 3.3.2.1). Catalysed by bifunctional isochorismate lyase / aryl carrier protein: bacB (BCB4264_A2336).
* (2S,3S)-2,3-Dihydro-2,3-dihydroxybenzoate <=> 2,3-Dihydroxybenzoate. (2S,3S)-2,3-Dihydro-2,3-dihydroxybenzoate + NAD+ <=> 2,3-Dihydroxybenzoate + NADH + H+ (R01505, EC 1.3.1.28). Catalysed by 2,3-dihydro-2,3-dihydroxybenzoate dehydrogenase: bacA (BCB4264_A2333).
* 2,3-Dihydroxybenzoate <=> Enterochelin. 6 ATP + 3 2,3-Dihydroxybenzoate + 3 L-Serine <=> Enterochelin + 6 AMP + 6 Diphosphate (R07644, EC 6.3.2.14). Catalysed by bifunctional isochorismate lyase / aryl carrier protein: bacB; 2,3-dihydroxybenzoate---[aryl-carrier protein] ligase: bacE (BCB4264_A2335).
* Phylloquinol <=> Phylloquinone. Phylloquinone + NADH + H+ <=> Phylloquinol + NAD+ (R03816, EC 1.6.5.2). Catalysed by NAD(P)H dehydrogenase (quinone): BCB4264_A3310, BCB4264_A5101.
* (S)-2-Acetolactate <=> (R)-Acetoin. (S)-2-Acetolactate <=> (R)-Acetoin + CO2 (R02948, EC 4.1.1.5). Catalysed by acetolactate decarboxylase: alsD (BCB4264_A0921).
* L-Valine <=> 3-Methyl-2-oxobutanoic acid. L-Valine + H2O + NAD+ <=> 3-Methyl-2-oxobutanoic acid + Ammonia + NADH + H+ (R01434, EC 1.4.1.9). Catalysed by leucine dehydrogenase: BCB4264_A4275.
* L-Isoleucine <=> (S)-3-Methyl-2-oxopentanoic acid. L-Isoleucine + NAD+ + H2O <=> (S)-3-Methyl-2-oxopentanoic acid + Ammonia + NADH + H+ (R02196, EC 1.4.1.9). Catalysed by leucine dehydrogenase: BCB4264_A4275.
* 2-Oxoglutarate <=> Succinyl-CoA. 2 Reduced ferredoxin + Succinyl-CoA + CO2 + 2 H+ <=> 2 Oxidized ferredoxin + 2-Oxoglutarate + CoA (R01197, EC 1.2.7.11, 1.2.7.3). Catalysed by 2-oxoglutarate/2-oxoacid ferredoxin oxidoreductase subunit alpha: BCB4264_A3873; 2-oxoglutarate/2-oxoacid ferredoxin oxidoreductase subunit beta: BCB4264_A3872.
* 2-Oxoglutarate <=> Succinyl-CoA. 2-Oxoglutarate + CoA + NAD+ <=> Succinyl-CoA + CO2 + NADH + H+ (R08549, EC 1.2.1.105). Catalysed by 2-oxoglutarate dehydrogenase E1 component: odhA (BCB4264_A1314); dihydrolipoyl dehydrogenase: acoL, pdhD, bfmbC; 2-oxoglutarate dehydrogenase E2 component (dihydrolipoamide succinyltransferase): odhB (BCB4264_A1313).
* L-Glutamate <=> 2-Oxoglutarate. 2 L-Glutamate + NADP+ <=> L-Glutamine + 2-Oxoglutarate + NADPH + H+ (R00114, EC 1.4.1.13). Catalysed by glutamate synthase (NADPH) large chain: BCB4264_A0535.
* L-Glutamate <=> L-Glutamyl 5-phosphate. ATP + L-Glutamate <=> ADP + L-Glutamyl 5-phosphate (R00239, EC 2.7.2.11). Catalysed by glutamate 5-kinase: proB (BCB4264_A2994).
* L-Glutamate <=> N-Acetyl-L-glutamate. Acetyl-CoA + L-Glutamate <=> CoA + N-Acetyl-L-glutamate (R00259, EC 2.3.1.1). Catalysed by amino-acid N-acetyltransferase: BCB4264_A0884; glutamate N-acetyltransferase / amino-acid N-acetyltransferase: argJ (BCB4264_A4241).
* N-Acetyl-L-glutamate <=> N-Acetyl-L-glutamate 5-phosphate. ATP + N-Acetyl-L-glutamate <=> ADP + N-Acetyl-L-glutamate 5-phosphate (R02649, EC 2.7.2.8). Catalysed by acetylglutamate kinase: argB (BCB4264_A4240).
* Uroporphyrinogen I <=> Coproporphyrinogen I. Uroporphyrinogen I <=> Coproporphyrinogen I + 4 CO2 (R04972, EC 4.1.1.37). Catalysed by uroporphyrinogen decarboxylase: hemE.
* Coproporphyrinogen III <=> Coproporphyrin III. Coproporphyrinogen III + 3 Oxygen <=> Coproporphyrin III + 3 Hydrogen peroxide (R04178, EC 1.3.3.15). Catalysed by protoporphyrinogen/coproporphyrinogen III oxidase: hemY1, hemY2.
* Heme <=> Heme O. Heme + H2O + trans,trans-Farnesyl diphosphate <=> Heme O + Diphosphate (R07411, EC 2.5.1.141). Catalysed by heme o synthase: BCB4264_A4047.
* Heme O <=> Heme A. Heme O + H2O + 2 Acceptor <=> Heme A + 2 Reduced acceptor (R07412, EC 1.17.99.9). Catalysed by heme a synthase: ctaA (BCB4264_A4049).
* Heme <=> 5-Oxo-delta-bilirubin. Heme + 5 Reduced acceptor + 4 Oxygen <=> 5-Oxo-delta-bilirubin + Fe2+ + Formaldehyde + 5 Acceptor + 4 H2O (R10468, EC 1.14.99.48). Catalysed by heme oxygenase (staphylobilin-producing): BCB4264_A2988, isdG (BCB4264_A4651).
* 3-Phospho-D-glycerate <=> 3-Phospho-D-glyceroyl phosphate. ATP + 3-Phospho-D-glycerate <=> ADP + 3-Phospho-D-glyceroyl phosphate (R01512, EC 2.7.2.3). Catalysed by phosphoglycerate kinase: pgk (BCB4264_A5252).
* 3-Phospho-D-glycerate <=> 3-Phosphonooxypyruvate. 3-Phospho-D-glycerate + NAD+ <=> 3-Phosphonooxypyruvate + NADH + H+ (R01513, EC 1.1.1.95). Catalysed by D-3-phosphoglycerate dehydrogenase / 2-oxoglutarate reductase: BCB4264_A3260.
* L-Serine <=> Pyruvate. L-Serine <=> Pyruvate + Ammonia (R00220, EC 4.3.1.17, 4.3.1.19). Catalysed by L-serine dehydratase: sdaAB1 (BCB4264_A2482), sdaAA1 (BCB4264_A2483), sdaAA2 (BCB4264_A4247), sdaAB2 (BCB4264_A4248); threonine dehydratase: ilvA (BCB4264_A1855), tdcB (BCB4264_A2424).
* O-Phospho-L-serine <=> 3-Phosphonooxypyruvate. O-Phospho-L-serine + 2-Oxoglutarate <=> 3-Phosphonooxypyruvate + L-Glutamate (R04173, EC 2.6.1.52). Catalysed by phosphoserine aminotransferase: serC (BCB4264_A3261).
* L-Cystathionine <=> L-Cysteine. L-Cystathionine + H2O <=> L-Cysteine + Ammonia + 2-Oxobutanoate (R01001, EC 4.4.1.1). Catalysed by cystathionine gamma-lyase / homocysteine desulfhydrase: BCB4264_A4491.
* L-Cystathionine <=> L-Homocysteine. L-Cystathionine + H2O <=> L-Homocysteine + Ammonia + Pyruvate (R01286, EC 4.4.1.13). Catalysed by cysteine-S-conjugate beta-lyase: BCB4264_A4371; cysteine-S-conjugate beta-lyase: BCB4264_A5038.
* L-Homocysteine <=> L-Methionine. 5-Methyltetrahydrofolate + L-Homocysteine <=> Tetrahydrofolate + L-Methionine (R00946, EC 2.1.1.13). Catalysed by 5-methyltetrahydrofolate--homocysteine methyltransferase: metH (BCB4264_A4366); methionine synthase / methylenetetrahydrofolate reductase (NADH): BCB4264_A4367.
* 2-(2'-Methylthio)ethylmalic acid <=> 3-(2'-Methylthio)ethylmalic acid (R08620, EC 4.2.1.170). Catalysed by 3-isopropylmalate/(R)-2-methylmalate dehydratase large subunit: leuC.
* 2-Oxo-5-methylthiopentanoic acid <=> Homomethionine. 2-Oxo-5-methylthiopentanoic acid + L-Amino acid <=> Homomethionine + 2-Oxo acid (R08622, EC 2.6.1.-). Catalysed by branched-chain amino acid aminotransferase: ilvE1, ilvE2.
* L-Homocysteine <=> L-Methionine. 5-Methyltetrahydropteroyltri-L-glutamate + L-Homocysteine <=> Tetrahydropteroyltri-L-glutamate + L-Methionine (R04405, EC 2.1.1.14). Catalysed by 5-methyltetrahydropteroyltriglutamate--homocysteine methyltransferase: metE (BCB4264_A4108).
* D-Glycerate <=> 2-Phospho-D-glycerate. D-Glycerate + ATP <=> 2-Phospho-D-glycerate + ADP (R08572, EC 2.7.1.165). Catalysed by glycerate 2-kinase: BCB4264_A0185, BCB4264_A2192.
* 2-Phospho-D-glycerate <=> Phosphoenolpyruvate. 2-Phospho-D-glycerate <=> Phosphoenolpyruvate + H2O (R00658, EC 4.2.1.11). Catalysed by enolase 1/2/3: eno (BCB4264_A5249).
* 2-Phospho-D-glycerate <=> 3-Phospho-D-glycerate (R01518, EC 5.4.2.11, 5.4.2.12). Catalysed by 2,3-bisphosphoglycerate-dependent phosphoglycerate mutase: BCB4264_A1761, BCB4264_A2066, gpm (BCB4264_A2442), BCB4264_A3845, BCB4264_A5114; 2,3-bisphosphoglycerate-independent phosphoglycerate mutase: gpmI (BCB4264_A5250).
* Ammonia <=> Carbamoyl phosphate. ATP + Ammonia + HCO3- <=> ADP + Carbamoyl phosphate + H2O (R00150, EC 2.7.2.2). Catalysed by carbamate kinase: arcC (BCB4264_A0423).
* Ammonia <=> L-Glutamine. L-Glutamine + H2O <=> L-Glutamate + Ammonia (R00256, EC 3.5.1.2, 6.3.5.5). Catalysed by glutaminase: glsA1 (BCB4264_A0502), glsA2 (BCB4264_A3142); carbamoyl-phosphate synthase large subunit: carB; carbamoyl-phosphate synthase small subunit: BCB4264_A3985; phosphoribosylformylglycinamidine synthase subunit PurQ / glutaminase: purQ (BCB4264_A0339).
* L-Proline <=> (S)-1-Pyrroline-5-carboxylate. L-Proline + NAD+ <=> (S)-1-Pyrroline-5-carboxylate + NADH + H+ (R01248, EC 1.5.1.2). Catalysed by pyrroline-5-carboxylate reductase: BCB4264_A0223, proC1 (BCB4264_A2995), proC2 (BCB4264_A3132), proC3 (BCB4264_A4246).
* L-Proline <=> (S)-1-Pyrroline-5-carboxylate. L-Proline + NADP+ <=> (S)-1-Pyrroline-5-carboxylate + NADPH + H+ (R01251, EC 1.5.1.2). Catalysed by pyrroline-5-carboxylate reductase: BCB4264_A0223, proC1, proC2, proC3.
* L-Proline <=> (S)-1-Pyrroline-5-carboxylate. L-Proline + Quinone <=> (S)-1-Pyrroline-5-carboxylate + Hydroquinone (R01253, EC 1.5.5.2). Catalysed by proline dehydrogenase: BCB4264_A5153.
* ATP + Glycerol <=> ADP + sn-Glycerol 3-phosphate (R00847, EC 2.7.1.30). Catalysed by glycerol kinase: glpK (BCB4264_A1066).
* ATP + Glycerone <=> ADP + Glycerone phosphate (R01011, EC 2.7.1.29). Catalysed by triose/dihydroxyacetone kinase / FAD-AMP lyase (cyclizing): BCB4264_A1008.
* Links D-Glyceraldehyde and D-Glycerate. D-Glyceraldehyde + NAD+ + H2O <=> D-Glycerate + NADH + H+ (R01752, EC 1.2.1.3). Catalysed by aldehyde dehydrogenase (NAD+): BCB4264_A1336, BCB4264_A2843, dhaS.
* Links Triacylglycerol and 1,2-Diacyl-sn-glycerol. Triacylglycerol + H2O <=> 1,2-Diacyl-sn-glycerol + Fatty acid (R02250, EC 3.1.1.3). Catalysed by triacylglycerol lipase: BCB4264_A2579, BCB4264_A4993.
* CDP-diacylglycerol <=> Phosphatidylserine. CDP-diacylglycerol + L-Serine <=> CMP + Phosphatidylserine (R01800, EC 2.7.8.8). Catalysed by CDP-diacylglycerol---serine O-phosphatidyltransferase: pssA1 (BCB4264_A1002), BCB4264_A1469, pssA2 (BCB4264_A3520).
* Phosphatidylserine <=> Phosphatidylethanolamine. Phosphatidylserine <=> Phosphatidylethanolamine + CO2 (R02055, EC 4.1.1.65). Catalysed by phosphatidylserine decarboxylase: psd (BCB4264_A4458).
* Phosphatidate <=> CDP-diacylglycerol. CTP + Phosphatidate <=> Diphosphate + CDP-diacylglycerol (R01799, EC 2.7.7.41). Catalysed by phosphatidate cytidylyltransferase: cdsA (BCB4264_A3920).
